phenylethanol biosynthesis in an organism or community that the file does not name
Subsystem of agita_genomic (mishakula-group/Dechloromonas_agitata_GSM), a genome-scale metabolic model of an organism or community that the file does not name. It holds 27 reactions and 3 genes.

1. Tryptamine:oxygen oxidoreductase(deaminating) (TRYPTAOX), EC 1.4.3.4, 1.4.3.9
   H2O-c0 + O2-c0 + Tryptamine-c0 => H2O2-c0 + NH3-c0 + Indoleacetaldehyde-c0  (cytosol)
   Genes: NZ_KI912532_1_389072_387834

2. Tyramine:oxygen oxidoreductase(deaminating)(flavin-containing) (TYROXDAc), EC 1.4.3.4, 1.4.3.9
   H2O-c0 + O2-c0 + Tyramine-c0 => H2O2-c0 + NH3-c0 + 4-Hydroxyphenylacetaldehyde-c0  (cytosol)
   Genes: NZ_KI912532_1_389072_387834

3. 4-Hydroxyphenylethanol:NAD+ oxidoreductase (rxn02996_c0), EC 1.1.1.1
   NAD-c0 + Tyrosol <=> H+-c0 + NADH-c0 + 4-Hydroxyphenylacetaldehyde-c0  (cytosol)
   Genes: NZ_KI912532_1_1578478_1579611

4. ethanol:NAD+ oxidoreductase (ALCD2ir), EC 1.1.1.1
   NAD-c0 + Ethanol-c0 <=> H+-c0 + NADH-c0 + Acetaldehyde-c0  (cytosol)
   Genes: NZ_KI912532_1_1578478_1579611

5. retinol:NAD+ oxidoreductase (RDH1), EC 1.1.1.1
   NAD-c0 + Retinol-c0 <=> H+-c0 + NADH-c0 + Retinal-c0  (cytosol)
   Genes: NZ_KI912532_1_1578478_1579611

6. Propane-1,3-diol:NAD+ 1-oxidoreductase (ALCD3), EC 1.1.1.202
   H+-c0 + NADH-c0 + Propanal-c0 <=> NAD-c0 + Optal-c0  (cytosol)
   Genes: NZ_KI912532_1_1578478_1579611

7. Glycerol:NAD+ oxidoreductase (ALCD19), EC 1.1.1.21, 1.1.1.139
   NAD-c0 + Glycerol-c0 => H+-c0 + NADH-c0 + D-Glyceraldehyde-c0  (cytosol)
   Genes: NZ_KI912532_1_1578478_1579611 or NZ_KI912532_1_2258826_2259962 Closed in the default model.

8. Phenylethylalcohol:NAD+ oxidoreductase (ALCD25xi), EC 1.1.1.1
   NAD-c0 + 2-phenylethanol-c0 <=> H+-c0 + NADH-c0 + alpha-Tolualdehyde-c0  (cytosol)
   Genes: NZ_KI912532_1_1578478_1579611

9. rxn03282 (rxn03282_c0), EC 1.1.1.1
   NAD-c0 + 5beta-Cholestane-3alpha,7alpha,26-triol <=> H+-c0 + NADH-c0 + 3alpha,7alpha-Dihydroxy-5beta-cholestan-26-al  (cytosol)
   Genes: NZ_KI912532_1_1578478_1579611

10. 3,4-dihydroxyphenylethyleneglycol:NAD+ oxidoreductase (34DHOXPEGOX), EC 1.1.1.1
   NAD-c0 + 3,4-Dihydroxyphenylethyleneglycol-c0 <=> H+-c0 + NADH-c0 + 3,4-Dihydroxymandelaldehyde-c0  (cytosol)
   Genes: NZ_KI912532_1_1578478_1579611

11. 3-Methylbutanol:NAD(P) oxidoreductase (rxn03955_c0), EC 1.1.1.1
   NAD-c0 + Isoamyl alcohol-c0 <=> H+-c0 + NADH-c0 + 3-Methylbutanal-c0  (cytosol)
   Genes: NZ_KI912532_1_1578478_1579611

12. 1-hydroxymethylnaphthalene:NAD+ oxidoreductase (rxn04726_c0), EC 1.1.1.1
   NAD-c0 + 1-Naphthalenemethanol <=> H+-c0 + NADH-c0 + 1-Naphthaldehyde  (cytosol)
   Genes: NZ_KI912532_1_1578478_1579611

13. (2-naphthyl)methanol:NAD+ oxidoreductase (rxn04736_c0), EC 1.1.1.1
   NAD-c0 + (2-Naphthyl)methanol <=> H+-c0 + NADH-c0 + 2-Naphthaldehyde  (cytosol)
   Genes: NZ_KI912532_1_1578478_1579611

14. alcophosphamide:NAD+ oxidoreductase (rxn11809_c0), EC 1.1.1.1
   H+-c0 + NADH-c0 + Aldophosphamide <=> NAD-c0 + Alcophosphamide  (cytosol)
   Genes: NZ_KI912532_1_1578478_1579611

15. 2-phenyl-1,3-propanediol monocarbamate:NAD+ oxidoreductase (rxn11834_c0), EC 1.1.1.1
   NAD-c0 + 2-Phenyl-1,3-propanediol monocarbamate <=> H+-c0 + NADH-c0 + 3-Carbamoyl-2-phenylpropionaldehyde  (cytosol)
   Genes: NZ_KI912532_1_1578478_1579611

16. 4-hydroxy-5-phenyltetrahydro-1,3-oxazin-2-one:NAD+ oxidoreductase (rxn11838_c0), EC 1.1.1.1
   NAD-c0 + 4-Hydroxy-5-phenyltetrahydro-1,3-oxazin-2-one <=> H+-c0 + NADH-c0 + 5-Phenyl-1,3-oxazinane-2,4-dione  (cytosol)
   Genes: NZ_KI912532_1_1578478_1579611

17. trans-3-Chloro-2-propene-1-ol:NAD+ oxidoreductase (rxn14054_c0), EC 1.1.1.1
   NAD-c0 + trans-3-Chloro-2-propene-1-ol <=> H+-c0 + NADH-c0 + 3-Chloroallyl aldehyde  (cytosol)
   Genes: NZ_KI912532_1_1578478_1579611

18. cis-3-Chloro-2-propene-1-ol:NAD+ oxidoreductase (rxn14089_c0), EC 1.1.1.1
   NAD-c0 + cis-3-Chloro-2-propene-1-ol <=> H+-c0 + NADH-c0 + cis-3-Chloroallyl aldehyde  (cytosol)
   Genes: NZ_KI912532_1_1578478_1579611

19. aminoacetone:oxygen oxidoreductase(deaminating) (AACTOOR), EC 1.4.3.4, 1.4.3.9
   H2O-c0 + O2-c0 + Aminoacetone-c0 => H2O2-c0 + NH3-c0 + 2-Oxopropanal-c0  (cytosol)
   Genes: NZ_KI912532_1_389072_387834

20. 4-[(1R)-2-Amino-1-hydroxyethyl]-1,2-benzenediol:oxygen oxidoreductase(deaminating)(flavin-containing) (41R2A1H12BOOX), EC 1.4.3.4, 1.4.3.9
   H2O-c0 + O2-c0 + Arterenol-c0 => H2O2-c0 + NH3-c0 + 3,4-Dihydroxymandelaldehyde-c0  (cytosol)
   Genes: NZ_KI912532_1_389072_387834

21. Phenethylamine:oxygen oxidoreductase (deaminating) (PEAMNO), EC 1.4.3.4, 1.4.3.9
   H2O-c0 + O2-c0 + Phenethylamine-c0 => H2O2-c0 + NH3-c0 + alpha-Tolualdehyde-c0  (cytosol)
   Genes: NZ_KI912532_1_389072_387834

22. 5-Hydroxytryptamine:oxygen oxidoreductase(deaminating)(flavin-containing) (5HOXINOXDA), EC 1.4.3.4, 1.4.3.9
   H2O-c0 + O2-c0 + Serotonin-c0 => H2O2-c0 + NH3-c0 + 5-Hydroxyindoleacetaldehyde-c0  (cytosol)
   Genes: NZ_KI912532_1_389072_387834

23. N-Acetylputrescine:oxygen oxidoreductase(deaminating)(flavin-containing) (APRTO2), EC 1.4.3.4, 1.4.3.9
   H2O-c0 + O2-c0 + N-Acetylputrescine-c0 => H2O2-c0 + NH3-c0 + N4-Acetylaminobutanal-c0  (cytosol)
   Genes: NZ_KI912532_1_389072_387834

24. 4-(2-Aminoethyl)-1,2-benzenediol:oxygen oxidoreductase(deaminating)(flavin-containing) (42A12BOOX), EC 1.4.3.4, 1.4.3.9
   H2O-c0 + O2-c0 + Dopamine-c0 => H2O2-c0 + NH3-c0 + Protocatechuatealdehyde-c0  (cytosol)
   Genes: NZ_KI912532_1_389072_387834

25. N-Methylhistamine:oxygen oxidoreductase (deaminating) (copper-containing) (rxn03195_c0), EC 1.4.3.4, 1.4.3.9
   H2O-c0 + O2-c0 + 3-Methylhistamine-c0 => H2O2-c0 + NH3-c0 + Methylimidazoleacetaldehyde  (cytosol)
   Genes: NZ_KI912532_1_389072_387834

26. 3-Methoxytyramine:oxygen oxidoreductase (deaminating) (copper-containing) (3MOXTYROX), EC 1.4.3.4, 1.4.3.9
   H2O-c0 + O2-c0 + 3-Methoxytyramine-c0 => H2O2-c0 + NH3-c0 + 3-Methoxy-4-hydroxyphenylacetaldehyde-c0  (cytosol)
   Genes: NZ_KI912532_1_389072_387834

27. L-Normetanephrine:oxygen oxidoreductase (deaminating) (copper-containing) (rxn03345_c0), EC 1.4.3.4, 1.4.3.9
   H2O-c0 + O2-c0 + L-Normetanephrine-c0 => H2O2-c0 + NH3-c0 + 3-Methoxy-4-hydroxyphenylglycolaldehyde  (cytosol)
   Genes: NZ_KI912532_1_389072_387834